Paracoccus_seperateNitrification_completeMedia (Riemer1818/cattlelyst_models_2021): Histidine metabolism
Organism: Paracoccus denitrificans
19 reactions and 40 genes.
The model file names no subsystems; reactions are grouped by the subsystem or pathway that their identifiers have in BiGG, VMH, KEGG or MetaCyc, so a group may be only a fragment of its pathway.

1. 5-Amino-2-oxopentanoate:2-oxoglutarate aminotransferase (rxn02320_c0), EC 2.6.1.9
   2-Oxoglutarate + L-histidinol-phosphate <-> L-Glutamate + imidazole acetol-phosphate  (cytosol_0)
   Genes: fig|266.10.peg.1831 and fig|266.10.peg.4198

2. N-Formyl-L-glutamate amidohydrolase (rxn00375_c0), EC 3.5.1.68
   H2O + N-Formyl-L-glutamate <-> L-Glutamate + Formate  (cytosol_0)
   Genes: fig|266.10.peg.2652 or fig|266.10.peg.4262

3. N-Formimino-L-glutamate formiminohydrolase (rxn01639_c0), EC 3.5.3.8
   L-Glutamate + Formamide -> H2O + N-Formimino-L-glutamate  (cytosol_0)
   Genes: fig|266.10.peg.2479

4. N-Formimino-L-glutamate iminohydrolase (rxn01640_c0), EC 3.5.3.13
   H2O + N-Formimino-L-glutamate <-> NH3 + N-Formyl-L-glutamate  (cytosol_0)
   Genes: fig|266.10.peg.4259

5. 5-Formiminotetrahydrofolate:L-glutamate N-formiminotransferase (rxn01641_c0), EC 2.1.2.5
   L-Glutamate + 5-Formiminotetrahydrofolate <-> Tetrahydrofolate + N-Formimino-L-glutamate  (cytosol_0)
   Genes: fig|266.10.peg.4188

6. N-Formyl-L-aspartate amidohydrolase (rxn00376_c0), EC 3.5.1.15, 3.5.1.8
   H2O + N-Formyl-L-aspartate <-> L-Aspartate + Formate  (cytosol_0)
   Genes: fig|266.10.peg.806

7. 1 5 phospho D ribosyl ATP diphosphate phospho alpha D ribosyl transferase (rxn00789_c0), EC 2.4.2.17
   ATP + PRPP -> PPi + H+ + Phosphoribosyl-ATP  (cytosol_0)
   Genes: unknown gene and fig|266.10.peg.1423

8. Phosphoribosyl-ATP pyrophosphohydrolase (rxn02834_c0), EC 3.6.1.31
   H2O + Phosphoribosyl-ATP -> PPi + 2 H+ + Phosphoribosyl-AMP  (cytosol_0)
   Genes: fig|266.10.peg.1459 and (fig|266.10.peg.1904 or fig|266.10.peg.1039)

9. 1-(5-phospho-D-ribosyl)-AMP 1,6-hydrolase (rxn02835_c0), EC 3.5.4.19
   H2O + Phosphoribosyl-AMP <-> phosphoribosylformiminoaicar-phosphate  (cytosol_0)
   Genes: ((fig|266.10.peg.1039 or fig|266.10.peg.1904) and fig|266.10.peg.1459) or fig|266.10.peg.4650

10. N 5 Phospho D ribosylformimino 5 amino 1 5 phospho D ribosyl 4 imidazolecarboxamide ketol isomerase (rxn03175_c0), EC 5.3.1.16
   H+ + phosphoribosylformiminoaicar-phosphate <-> phosphoribulosylformimino-AICAR-phosphate  (cytosol_0)
   Genes: fig|266.10.peg.1461

11. Imidazole-glycerol-3-phosphate synthase (rxn03135_c0), EC 2.4.2.-, 4.1.3.-, 4.3.2.10
   L-Glutamine + phosphoribulosylformimino-AICAR-phosphate -> L-Glutamate + 2 H+ + D-erythro-imidazol-glycerol-phosphate + AICAR  (cytosol_0)
   Genes: unknown gene and fig|266.10.peg.1460

12. D-erythro-1-(Imidazol-4-yl)glycerol 3-phosphate hydro-lyase (rxn02473_c0), EC 4.2.1.19
   D-erythro-imidazol-glycerol-phosphate -> H2O + imidazole acetol-phosphate  (cytosol_0)
   Genes: fig|266.10.peg.1464 or fig|266.10.peg.1931

13. L-Histidinol-phosphate phosphohydrolase (rxn02160_c0), EC 3.1.3.15
   H2O + L-histidinol-phosphate -> Phosphate + L-Histidinol  (cytosol_0)
   Genes: fig|266.10.peg.3284 or fig|266.10.peg.1853

14. L-Histidinol:NAD+ oxidoreductase (rxn02159_c0), EC 1.1.1.23
   NAD + L-Histidinol <-> NADH + H+ + L-Histidinal  (cytosol_0)
   Genes: fig|266.10.peg.1384 or fig|266.10.peg.1384

15. L-Histidinal:NAD+ oxidoreductase (rxn00863_c0), EC 1.1.1.23
   H2O + NAD + L-Histidinal -> NADH + 2 H+ + L-Histidine  (cytosol_0)
   Genes: fig|266.10.peg.1384 or fig|266.10.peg.1384

16. L histidine ammonia lyase urocanate forming (rxn00867_c0), EC 4.3.1.3
   L-Histidine -> NH3 + Urocanate  (cytosol_0)
   Genes: fig|266.10.peg.4261

17. 4,5-Dihydro-4-oxo-5-imidazolepropanoate hydro-lyase (rxn02085_c0), EC 4.2.1.49
   H+ + 4-Imidazolone-5-propanoate <-> H2O + Urocanate  (cytosol_0)
   Genes: fig|266.10.peg.418 or fig|266.10.peg.4265

18. 4-imidazolone-5-propanoate amidohydrolase (rxn01642_c0), EC 3.5.2.7
   H2O + H+ + 4-Imidazolone-5-propanoate -> N-Formimino-L-glutamate  (cytosol_0)
   Genes: fig|266.10.peg.4260 or fig|266.10.peg.2676 or fig|266.10.peg.351

19. Imidazole acetaldehyde:NAD+ oxidoreductase (rxn02853_c0), EC 1.2.1.3
   H2O + NAD + Imidazole acetaldehyde -> NADH + 2 H+ + 4-Imidazoleacetate  (cytosol_0)
   Genes: fig|266.10.peg.4766 or fig|266.10.peg.1969 or fig|266.10.peg.4578 or fig|266.10.peg.1162 or fig|266.10.peg.1645 or fig|266.10.peg.3242 or fig|266.10.peg.4902 or fig|266.10.peg.3106 or fig|266.10.peg.157 or fig|266.10.peg.3311 or fig|266.10.peg.3490 or fig|266.10.peg.2948 or fig|266.10.peg.5146 or fig|266.10.peg.3341

Genes: fig|266.10.peg.1831, fig|266.10.peg.4198, fig|266.10.peg.4261, fig|266.10.peg.4259, fig|266.10.peg.1423, fig|266.10.peg.3284, fig|266.10.peg.1853, fig|266.10.peg.1384, fig|266.10.peg.2652, fig|266.10.peg.4262, fig|266.10.peg.1039, fig|266.10.peg.1904, fig|266.10.peg.1459, fig|266.10.peg.4650, fig|266.10.peg.1461, fig|266.10.peg.4260, fig|266.10.peg.2676, fig|266.10.peg.351, fig|266.10.peg.806, fig|266.10.peg.1460, fig|266.10.peg.4766, fig|266.10.peg.1969, fig|266.10.peg.4578, fig|266.10.peg.1162, fig|266.10.peg.1645, fig|266.10.peg.3242, fig|266.10.peg.4902, fig|266.10.peg.3106, fig|266.10.peg.157, fig|266.10.peg.3311, fig|266.10.peg.3490, fig|266.10.peg.2948, fig|266.10.peg.5146, fig|266.10.peg.3341, fig|266.10.peg.2479, fig|266.10.peg.418, fig|266.10.peg.4265, fig|266.10.peg.1464, fig|266.10.peg.1931, fig|266.10.peg.4188